Zeatin biosynthesis in Escherichia coli KTE64
Subsystem of AGORA2 Escherichia coli KTE64, a genome-scale metabolic model of Escherichia coli KTE64, version 2.01. It holds 3 reactions and 3 genes.

1. 2-Isopentenyl-diphosphate:ATP delta2-isopentenyltransferase
   ATP + Dimethylallyl diphosphate + proton <=> Isopentenyladenosine-5-triphosphate + Diphosphate  (cytosol)
   Genes: A1U1_RS08135 or WP_000764731.1

2. O-Acetyl-L-serine acetate-lyase (adding N6-substituted adenine)
   O-Acetyl-L-serine + trans-Zeatin <=> Acetate + proton + Lupinate  (cytosol)
   Genes: WP_001109198.1

3. 2-Isopentenyl-diphosphate:ADP delta2-isopentenyltransferase
   ADP + Dimethylallyl diphosphate + proton <=> Isopnetenyladenosine-5-diphosphate + Diphosphate  (cytosol)
   Genes: A1U1_RS08135 or WP_000764731.1